Glycolysis / gluconeogenesis in Saccharomyces cerevisiae S288C
Subsystem of Model Exported from COBRA Toolbox (hongzhonglu/yeast_GEM_multi_omics_analysis), a genome-scale metabolic model of Saccharomyces cerevisiae S288C. It holds 25 reactions and 42 genes.

1. mitochondrial alcohol dehydrogenase
   acetaldehyde + H+ + NADH -> ethanol + NAD  (cytoplasm)
   Genes: ADH4 [YGL256W] or ADH3 [YMR083W]

2. D-fructose 1-phosphate D-glyceraldehyde-3-phosphate-lyase
   D-fructose 1-phosphate <-> D-glyceraldehyde + dihydroxyacetone phosphate  (cytoplasm)
   Genes: FBA1 [YKL060C]

3. fructose-bisphosphate aldolase
   D-fructose 1,6-bisphosphate <-> dihydroxyacetone phosphate + glyceraldehyde 3-phosphate  (cytoplasm)
   Genes: FBA1 [YKL060C]

4. sedoheptulose 1,7-bisphosphate D-glyceraldehyde-3-phosphate-lyase
   sedoheptulose 1,7-bisphosphate <-> D-erythrose 4-phosphate + dihydroxyacetone phosphate  (cytoplasm)
   Genes: FBA1 [YKL060C]

5. triose-phosphate isomerase
   dihydroxyacetone phosphate <-> glyceraldehyde 3-phosphate  (cytoplasm)
   Genes: TPI1 [YDR050C]

6. glyceraldehyde-3-phosphate dehydrogenase
   glyceraldehyde 3-phosphate + NAD + phosphate <-> 1,3-bisphospho-D-glycerate + H+ + NADH  (cytoplasm)
   Genes: TDH3 [YGR192C] or TDH1 [YJL052W] or TDH2 [YJR009C]

7. diphosphoglyceromutase
   1,3-bisphospho-D-glycerate <-> 2,3-bisphospho-D-glyceric acid + H+  (cytoplasm)
   Genes: GPM1 [YKL152C]

8. phosphoglycerate kinase
   1,3-bisphospho-D-glycerate + ADP <-> 3-phosphonato-D-glycerate(3-) + ATP  (cytoplasm)
   Genes: PGK1 [YCR012W]

9. phosphoglycerate mutase
   3-phosphonato-D-glycerate(3-) <-> 2-phospho-D-glyceric acid  (cytoplasm)
   Genes: YOR283W or GPM1 [YKL152C]

10. enolase
   2-phospho-D-glyceric acid <-> H2O + phosphoenolpyruvate  (cytoplasm)
   Genes: ERR2 [YPL281C] or ENO1 [YGR254W] or ENO2 [YHR174W] or ERR3 [YMR323W] or ERR1 [YOR393W]

11. pyruvate kinase
   ADP + H+ + phosphoenolpyruvate -> ATP + pyruvate  (cytoplasm)
   Genes: CDC19 [YAL038W] or PYK2 [YOR347C]

12. pyruvate decarboxylase
   H+ + pyruvate -> acetaldehyde + CO2  (cytoplasm)
   Genes: PDC6 [YGR087C] or PDC1 [YLR044C] or PDC5 [YLR134W]

13. aldehyde dehydrogenase (acetaldehyde, NADP)
   acetaldehyde + H2O + NADP(+) -> acetate + 2 H+ + NADPH  (cytoplasm)
   Genes: ALD6 [YPL061W]

14. pyruvate decarboxylase (acetoin-forming)
   acetaldehyde + H+ + pyruvate -> (R)-acetoin + CO2  (cytoplasm)
   Genes: PDC6 [YGR087C] or PDC1 [YLR044C] or PDC5 [YLR134W]

15. alcohol dehydrogenase, (acetaldehyde to ethanol)
   acetaldehyde + H+ + NADH -> ethanol + NAD  (cytoplasm)
   Genes: ADH5 [YBR145W] or ADH1 [YOL086C]

16. acetaldehyde dehydrogenase
   acetaldehyde + H2O + NAD -> acetate + 2 H+ + NADH  (cytoplasm)
   Genes: HFD1 [YMR110C] or ALD2 [YMR170C] or ALD5 [YER073W] or ALD4 [YOR374W]
   Note: MetaNetX ID curated (PR #220) | KEGG ID curated (PR #220) | model.S(601,851) curated (PR #222)

17. hexokinase (D-fructose:ATP)
   ATP + D-fructose -> ADP + D-fructose 6-phosphate + H+  (cytoplasm)
   Genes: NGK1 [YLR446W] or HXK1 [YFR053C] or HXK2 [YGL253W]

18. glucose-6-phosphate isomerase
   D-glucose 6-phosphate <-> D-fructose 6-phosphate  (cytoplasm)
   Genes: PGI1 [YBR196C]
   Note: alternative MetaNetX ID MNXR130328 (PR #220)

19. phosphofructokinase
   ATP + D-fructose 6-phosphate -> ADP + D-fructose 1,6-bisphosphate + H+  (cytoplasm)
   Genes: PFK1 [YGR240C] and PFK2 [YMR205C]

20. hexokinase (D-glucose:ATP)
   ATP + D-glucose -> ADP + D-glucose 6-phosphate + H+  (cytoplasm)
   Genes: NGK1 [YLR446W] or GLK1 [YCL040W] or HXK1 [YFR053C] or HXK2 [YGL253W] or EMI2 [YDR516C]

21. hexokinase (D-mannose:ATP)
   ATP + D-mannose -> ADP + D-mannose 6-phosphate + H+  (cytoplasm)
   Genes: NGK1 [YLR446W] or HXK1 [YFR053C] or HXK2 [YGL253W]

22. pyruvate dehydrogenase
   CoA + NAD + pyruvate -> acetyl-CoA + CO2 + NADH  (cytoplasm)
   Genes: PDB1 [YBR221C] and PDA1 [YER178W] and LPD1 [YFL018C] and PDX1 [YGR193C] and LAT1 [YNL071W]

23. alpha-D-Glucose 6-phosphate ketol-isomerase
   alpha-D-Glucose 6-phosphate <-> beta-D-Glucose 6-phosphate  (cytoplasm)
   Genes: YMR099C
   Note: added after new annotation (PR #142)

24. phosphofructokinase (s7p)
   ATP + sedoheptulose 7-phosphate -> ADP + H+ + sedoheptulose 1,7-bisphosphate  (cytoplasm)
   Genes: PFK1 [YGR240C] and PFK2 [YMR205C]

25. sedoheptulose bisphosphatase
   H2O + sedoheptulose 1,7-bisphosphate -> phosphate + sedoheptulose 7-phosphate  (cytoplasm)
   Genes: SHB17 [YKR043C]
   Note: model.S(610,855) curated (PR #222)